Carbon metabolism - Halobacterium salinarum NRC-34001
KEGG pathway hanr01200
Organism: Halobacterium salinarum NRC-34001 (Prokaryotes > Archaea > Methanobacteriota > Halobacterium)
Derived from the reference map by orthology, which does not show that the pathway is active here.
Class: Pathway map

Carbon metabolism is the most basic aspect of life. This map presents an overall view of central carbon metabolism, where the number of carbons is shown for each compound denoted by a circle, excluding a cofactor (CoA, CoM, THF, or THMPT) that is replaced by an asterisk. The map contains carbon utilization pathways of glycolysis (map00010), pentose phosphate pathway (map00030), and citrate cycle (map00020), and six known carbon fixation pathways (map00710 and map00720) as well as some pathways of methane metabolism (map00680). The six carbon fixation pathways are: (1) reductive pentose phosphate cycle (Calvin cycle) in plants and cyanobacteria that perform oxygenic photosynthesis, (2) reductive citrate cycle in photosynthetic green sulfur bacteria and some chemolithoautotrophs, (3) 3-hydroxypropionate bi-cycle in photosynthetic green nonsulfur bacteria, two variants of 4-hydroxybutyrate pathways in Crenarchaeota called (4) hydroxypropionate-hydroxybutyrate cycle and (5) dicarboxylate-hydroxybutyrate cycle, and (6) reductive acetyl-CoA pathway in methanogenic bacteria.

Glycolysis, core module involving three-carbon compounds (module M00002, complete in this genome)
Step 1: Glycerone phosphate <=> D-Glyceraldehyde 3-phosphate. D-Glyceraldehyde 3-phosphate <=> Glycerone phosphate (R01015, EC 5.3.1.1). Catalysed by triosephosphate isomerase (TIM): tpiA (LJ422_04215).
Step 2: D-Glyceraldehyde 3-phosphate <=> 3-Phospho-D-glyceroyl phosphate. D-Glyceraldehyde 3-phosphate + Orthophosphate + NAD+ <=> 3-Phospho-D-glyceroyl phosphate + NADH + H+ (R01061, EC 1.2.1.59). Catalysed by glyceraldehyde-3-phosphate dehydrogenase (NAD(P)+) (phosphorylating): LJ422_00440. Alternatively: D-Glyceraldehyde 3-phosphate + Orthophosphate + NADP+ <=> 3-Phospho-D-glyceroyl phosphate + NADPH + H+ (R01063, EC 1.2.1.59). Catalysed by glyceraldehyde-3-phosphate dehydrogenase (NAD(P)+) (phosphorylating): LJ422_00440.
Step 3: 3-Phospho-D-glyceroyl phosphate <=> 3-Phospho-D-glycerate. ATP + 3-Phospho-D-glycerate <=> ADP + 3-Phospho-D-glyceroyl phosphate (R01512, EC 2.7.2.3). Catalysed by phosphoglycerate kinase: pgk (LJ422_04990).
Step 4: 3-Phospho-D-glycerate <=> 2-Phospho-D-glycerate. 2-Phospho-D-glycerate <=> 3-Phospho-D-glycerate (R01518, EC 5.4.2.12). Catalysed by 2,3-bisphosphoglycerate-independent phosphoglycerate mutase: gpmI (LJ422_07590).
Step 5: 2-Phospho-D-glycerate <=> Phosphoenolpyruvate. 2-Phospho-D-glycerate <=> Phosphoenolpyruvate + H2O (R00658, EC 4.2.1.11). Catalysed by enolase 1/2/3: LJ422_04675.
Step 6: Phosphoenolpyruvate => Pyruvate. ATP + Pyruvate <=> ADP + Phosphoenolpyruvate (R00200, EC 2.7.1.40). Catalysed by pyruvate kinase: pyk (LJ422_01415).

Citrate cycle, second carbon oxidation, 2-oxoglutarate => oxaloacetate (module M00011, complete in this genome)
Step 1: 2-Oxoglutarate + Enzyme N6-(lipoyl)lysine => [Dihydrolipoyllysine-residue succinyltransferase] S-succinyldihydrolipoyllysine. Reaction R00621 then R03316 or R01700. No gene is listed for this step.
Step 2: [Dihydrolipoyllysine-residue succinyltransferase] S-succinyldihydrolipoyllysine => Succinyl-CoA + Enzyme N6-(dihydrolipoyl)lysine. Reaction R02570. No gene is listed for this step.
Step 3: Enzyme N6-(dihydrolipoyl)lysine => Enzyme N6-(lipoyl)lysine. Enzyme N6-(dihydrolipoyl)lysine + NAD+ <=> Enzyme N6-(lipoyl)lysine + NADH + H+ (R07618, EC 1.8.1.4). Catalysed by dihydrolipoyl dehydrogenase: lpdA (LJ422_08960).
* Alternative to steps 1-2: 2-Oxoglutarate <=> Succinyl-CoA. 2 Reduced ferredoxin + Succinyl-CoA + CO2 + 2 H+ <=> 2 Oxidized ferredoxin + 2-Oxoglutarate + CoA (R01197, EC 1.2.7.11, 1.2.7.3). Catalysed by 2-oxoglutarate/2-oxoacid ferredoxin oxidoreductase subunit alpha: LJ422_01990; 2-oxoglutarate/2-oxoacid ferredoxin oxidoreductase subunit beta: LJ422_01985.
Step 4: Succinyl-CoA <=> Succinate. ATP + Succinate + CoA <=> ADP + Orthophosphate + Succinyl-CoA (R00405, EC 6.2.1.5). Catalysed by succinyl-CoA synthetase alpha subunit: sucD (LJ422_06265); succinyl-CoA synthetase beta subunit: sucC (LJ422_06260). Alternatively: Succinyl-CoA + Acetate <=> Acetyl-CoA + Succinate (R10343, EC 2.8.3.18). Catalysed by succinyl-CoA:acetate CoA-transferase: LJ422_09250.
Step 5: Succinate <=> Fumarate. Quinone + Succinate <=> Hydroquinone + Fumarate (R02164, EC 1.3.5.1). Catalysed by succinate dehydrogenase flavoprotein subunit: LJ422_05335; succinate dehydrogenase iron-sulfur subunit: LJ422_05340; succinate dehydrogenase cytochrome b subunit: sdhC (LJ422_05350); succinate dehydrogenase membrane anchor subunit: LJ422_05345.
Step 6: Fumarate <=> (S)-Malate. (S)-Malate <=> Fumarate + H2O (R01082, EC 4.2.1.2). Catalysed by fumarate hydratase, class II: LJ422_05535.
Step 7: (S)-Malate <=> Oxaloacetate. (S)-Malate + NAD+ <=> Oxaloacetate + NADH + H+ (R00342, EC 1.1.1.37). Catalysed by malate dehydrogenase: LJ422_09570.

Glycine cleavage system (module M00621, complete in this genome)
Step 1: Glycine + Lipoylprotein <=> [Protein]-S8-aminomethyldihydrolipoyllysine + CO2 (R03425, EC 1.4.4.2). Catalysed by glycine cleavage system P protein (glycine dehydrogenase) subunit 1: gcvPA (LJ422_06480); glycine cleavage system P protein (glycine dehydrogenase) subunit 2: gcvPB (LJ422_06475).
Step 2: [Protein]-S8-aminomethyldihydrolipoyllysine + Tetrahydrofolate <=> Dihydrolipoylprotein + 5,10-Methylenetetrahydrofolate + Ammonia (R04125, EC 2.1.2.10). Catalysed by glycine cleavage system T protein (aminomethyltransferase): gcvT (LJ422_06490), LJ422_10680.
Step 3: Dihydrolipoylprotein => Lipoylprotein. Dihydrolipoylprotein + NAD+ <=> Lipoylprotein + NADH + H+ (R03815, EC 1.8.1.4). Catalysed by dihydrolipoyl dehydrogenase: lpdA.
Step 4: From the substrate of step 2: Glycine + Tetrahydrofolate => Ammonia + 5,10-Methylenetetrahydrofolate. Glycine + Tetrahydrofolate + NAD+ <=> 5,10-Methylenetetrahydrofolate + Ammonia + CO2 + NADH + H+ (R01221, EC 1.4.1.27). Catalysed by glycine cleavage system P protein (glycine dehydrogenase) subunit 1: gcvPA; glycine cleavage system P protein (glycine dehydrogenase) subunit 2: gcvPB; dihydrolipoyl dehydrogenase: lpdA; glycine cleavage system T protein (aminomethyltransferase): gcvT, LJ422_10680; glycine cleavage system H protein: gcvH (LJ422_06485).

Propanoyl-CoA metabolism, propanoyl-CoA => succinyl-CoA (module M00741, complete in this genome)
Step 1: Propanoyl-CoA => (S)-Methylmalonyl-CoA. ATP + Propanoyl-CoA + HCO3- <=> ADP + Orthophosphate + (S)-Methylmalonyl-CoA (R01859, EC 6.4.1.3). Catalysed by acetyl-CoA/propionyl-CoA/long-chain acyl-CoA carboxylase, biotin carboxylase, biotin carboxyl carrier protein: LJ422_06220; acetyl-CoA/propionyl-CoA carboxylase carboxyl transferase subunit: LJ422_06210; acetyl-CoA/propionyl-CoA carboxylase, PccX subunit: LJ422_06215.
Step 2: (S)-Methylmalonyl-CoA => (R)-Methylmalonyl-CoA. (R)-Methylmalonyl-CoA <=> (S)-Methylmalonyl-CoA (R02765, EC 5.1.99.1). Catalysed by methylmalonyl-CoA/ethylmalonyl-CoA epimerase: mce (LJ422_02005).
Step 3: (R)-Methylmalonyl-CoA <=> Succinyl-CoA (R00833, EC 5.4.99.2). Catalysed by methylmalonyl-CoA mutase, N-terminal domain: LJ422_02015, LJ422_02730; methylmalonyl-CoA mutase, C-terminal domain: LJ422_02805.

Cysteine biosynthesis, serine => cysteine (module M00021, complete in this genome)
Step 1: L-Serine => O-Acetyl-L-serine. L-Serine + Acetyl-CoA <=> O-Acetyl-L-serine + CoA (R00586, EC 2.3.1.30). Catalysed by serine O-acetyltransferase: cysE (LJ422_06030).
Step 2: O-Acetyl-L-serine + Hydrogen sulfide => L-Cysteine. O-Acetyl-L-serine + Hydrogen sulfide <=> L-Cysteine + Acetate (R00897, EC 2.5.1.47). Catalysed by cysteine synthase: LJ422_02540, LJ422_05315.

Citrate cycle, first carbon oxidation, oxaloacetate => 2-oxoglutarate (module M00010, complete in this genome)
Step 1: Oxaloacetate + Acetyl-CoA <=> Citrate. Citrate + CoA <=> Acetyl-CoA + H2O + Oxaloacetate (R00351, EC 2.3.3.5). Catalysed by 2-methylcitrate synthase: LJ422_08450.
Step 2: Citrate => Isocitrate. Reaction R01325 then R01900 or R01324. No gene is listed for this step.
Step 3: Isocitrate => 2-Oxoglutarate. Isocitrate + NADP+ <=> Oxalosuccinate + NADPH + H+ (R01899, EC 1.1.1.42). Catalysed by isocitrate dehydrogenase: icd (LJ422_07535). Then: Oxalosuccinate <=> 2-Oxoglutarate + CO2 (R00268, EC 1.1.1.42). Catalysed by isocitrate dehydrogenase: icd. Alternatively: Isocitrate + NADP+ <=> 2-Oxoglutarate + CO2 + NADPH + H+ (R00267, EC 1.1.1.42). Catalysed by isocitrate dehydrogenase: icd.

Dicarboxylate-hydroxybutyrate cycle (module M00374, partly present)
Step 1: Acetyl-CoA <=> Pyruvate. 2 Reduced ferredoxin + Acetyl-CoA + CO2 + 2 H+ <=> 2 Oxidized ferredoxin + Pyruvate + CoA (R01196, EC 1.2.7.1, 1.2.7.11). Catalysed by pyruvate ferredoxin oxidoreductase alpha subunit: LJ422_04605; pyruvate ferredoxin oxidoreductase beta subunit: LJ422_04600; 2-oxoglutarate/2-oxoacid ferredoxin oxidoreductase subunit alpha: LJ422_01990; 2-oxoglutarate/2-oxoacid ferredoxin oxidoreductase subunit beta: LJ422_01985.
Step 2: Pyruvate => Phosphoenolpyruvate. ATP + Pyruvate + H2O <=> AMP + Phosphoenolpyruvate + Orthophosphate (R00199, EC 2.7.9.2). Catalysed by pyruvate, water dikinase: ppsA (LJ422_01435).
Step 3: Phosphoenolpyruvate => Oxaloacetate. Orthophosphate + Oxaloacetate <=> H2O + Phosphoenolpyruvate + CO2 (R00345, EC 4.1.1.31). Catalysed by phosphoenolpyruvate carboxylase: LJ422_09115.
Step 4: Oxaloacetate <=> (S)-Malate. Reaction R00342 (LJ422_09570), as in step 7 of module M00011.
Step 5: (S)-Malate <=> Fumarate. Reaction R01082 (LJ422_05535), as in step 6 of module M00011.
Step 6: Fumarate <=> Succinate. Reaction R02164 (LJ422_05335, LJ422_05340, sdhC, LJ422_05345), as in step 5 of module M00011.
Step 7: Succinate <=> Succinyl-CoA. Reaction R00405 (sucD, sucC), as in step 4 of module M00011.
Step 8: Succinyl-CoA => Succinate semialdehyde. Reaction R09280. No gene is listed for this step.
Step 9: Succinate semialdehyde <=> 4-Hydroxybutanoic acid. Reaction R09281. No gene is listed for this step.
Step 10: 4-Hydroxybutanoic acid => 4-Hydroxybutyryl-CoA. Reaction R09279. No gene is listed for this step.
Step 11: 4-Hydroxybutyryl-CoA <=> Crotonoyl-CoA. Reaction R10782. No gene is listed for this step.
Step 12: Crotonoyl-CoA <=> (S)-3-Hydroxybutanoyl-CoA. (S)-3-Hydroxybutanoyl-CoA <=> Crotonoyl-CoA + H2O (R03026, EC 4.2.1.150, 4.2.1.17). Catalysed by short-chain-enoyl-CoA hydratase: LJ422_01800; enoyl-CoA hydratase / 3-hydroxyacyl-CoA dehydrogenase: LJ422_05360.
Step 13: (S)-3-Hydroxybutanoyl-CoA <=> Acetoacetyl-CoA. (S)-3-Hydroxybutanoyl-CoA + NAD+ <=> Acetoacetyl-CoA + NADH + H+ (R01975, EC 1.1.1.35). Catalysed by enoyl-CoA hydratase / 3-hydroxyacyl-CoA dehydrogenase: LJ422_05360.
Step 14: Acetoacetyl-CoA <=> Acetyl-CoA. 2 Acetyl-CoA <=> CoA + Acetoacetyl-CoA (R00238, EC 2.3.1.9). Catalysed by acetyl-CoA C-acetyltransferase: LJ422_02825, LJ422_03785.

Glycolysis (Embden-Meyerhof pathway), glucose => pyruvate (module M00001, partly present)
Step 1: alpha-D-Glucose => alpha-D-Glucose 6-phosphate. ATP + alpha-D-Glucose <=> ADP + alpha-D-Glucose 6-phosphate (R01786, EC 2.7.1.2). Catalysed by glucokinase: LJ422_10635.
Step 2: alpha-D-Glucose 6-phosphate <=> D-Fructose 6-phosphate (R13199, EC 5.3.1.9). Catalysed by glucose-6-phosphate isomerase: LJ422_08015.
Step 3: D-Fructose 6-phosphate => D-Fructose 1,6-bisphosphate. Reaction R00756 or R05805. No gene is listed for this step.
Step 4: D-Fructose 1,6-bisphosphate <=> Glycerone phosphate + D-Glyceraldehyde 3-phosphate (R01068, EC 4.1.2.13). Catalysed by fructose-bisphosphate aldolase, class I: fba1 (LJ422_02855); fructose-bisphosphate aldolase / 2-amino-3,7-dideoxy-D-threo-hept-6-ulosonate synthase: LJ422_01350.
Step 5: Glycerone phosphate <=> D-Glyceraldehyde 3-phosphate. Reaction R01015 (tpiA), as in step 1 of module M00002.
Step 6: D-Glyceraldehyde 3-phosphate <=> 3-Phospho-D-glyceroyl phosphate. Reaction R01061 (LJ422_00440), as in step 2 of module M00002. Alternatively: Reaction R01063 (LJ422_00440), as in step 2 of module M00002.
Step 7: 3-Phospho-D-glyceroyl phosphate <=> 3-Phospho-D-glycerate. Reaction R01512 (pgk), as in step 3 of module M00002.
Step 8: 3-Phospho-D-glycerate <=> 2-Phospho-D-glycerate. Reaction R01518 (gpmI), as in step 4 of module M00002.
Step 9: 2-Phospho-D-glycerate <=> Phosphoenolpyruvate. Reaction R00658 (LJ422_04675), as in step 5 of module M00002.
Step 10: Phosphoenolpyruvate => Pyruvate. Reaction R00200 (pyk), as in step 6 of module M00002.

Semi-phosphorylative Entner-Doudoroff pathway, gluconate => glycerate-3P (module M00308, partly present)
Step 1: D-Gluconic acid => 2-Dehydro-3-deoxy-D-gluconate. D-Gluconic acid <=> 2-Dehydro-3-deoxy-D-gluconate + H2O (R01538, EC 4.2.1.140). Catalysed by gluconate/galactonate dehydratase: LJ422_01860.
Step 2: 2-Dehydro-3-deoxy-D-gluconate => 2-Dehydro-3-deoxy-6-phospho-D-gluconate. ATP + 2-Dehydro-3-deoxy-D-gluconate <=> ADP + 2-Dehydro-3-deoxy-6-phospho-D-gluconate (R01541, EC 2.7.1.45). Catalysed by 2-dehydro-3-deoxygluconokinase: LJ422_00745.
Step 3: 2-Dehydro-3-deoxy-6-phospho-D-gluconate <=> D-Glyceraldehyde 3-phosphate + Pyruvate. Reaction R05605. No gene is listed for this step.
Step 4: D-Glyceraldehyde 3-phosphate <=> 3-Phospho-D-glyceroyl phosphate. Reaction R01061 (LJ422_00440), as in step 2 of module M00002. Alternatively: Reaction R01063 (LJ422_00440), as in step 2 of module M00002.
Step 5: 3-Phospho-D-glyceroyl phosphate <=> 3-Phospho-D-glycerate. Reaction R01512 (pgk), as in step 3 of module M00002.

Semi-phosphorylative Entner-Doudoroff pathway, gluconate/galactonate => glycerate-3P (module M00633, partly present)
Step 1: D-Gluconic acid => 2-Dehydro-3-deoxy-D-gluconate. Reaction R01538 (LJ422_01860), as in step 1 of module M00308.
Step 2: 2-Dehydro-3-deoxy-D-gluconate => 2-Dehydro-3-deoxy-6-phospho-D-gluconate. Reaction R01541 (LJ422_00745), as in step 2 of module M00308.
Step 3: 2-Dehydro-3-deoxy-6-phospho-D-gluconate <=> D-Glyceraldehyde 3-phosphate + Pyruvate. Reaction R05605. No gene is listed for this step.
Step 4: New starting compound: D-Galactonate => 2-Dehydro-3-deoxy-D-galactonate. D-Galactonate <=> 2-Dehydro-3-deoxy-D-galactonate + H2O (R03033, EC 4.2.1.140). Catalysed by gluconate/galactonate dehydratase: LJ422_01860.
Step 5: 2-Dehydro-3-deoxy-D-galactonate => 2-Dehydro-3-deoxy-6-phospho-D-galactonate. Reaction R03387. No gene is listed for this step.
Step 6: 2-Dehydro-3-deoxy-6-phospho-D-galactonate => D-Glyceraldehyde 3-phosphate. Reaction R01064. No gene is listed for this step.
Step 7: D-Glyceraldehyde 3-phosphate => 3-Phospho-D-glycerate. D-Glyceraldehyde 3-phosphate + NADP+ + H2O <=> 3-Phospho-D-glycerate + NADPH + H+ (R01058, EC 1.2.1.90). Catalysed by glyceraldehyde-3-phosphate dehydrogenase [NAD(P)+]: LJ422_03815. Alternatively: D-Glyceraldehyde 3-phosphate + NAD+ + H2O <=> 3-Phospho-D-glycerate + NADH + H+ (R10860, EC 1.2.1.90). Catalysed by glyceraldehyde-3-phosphate dehydrogenase [NAD(P)+]: LJ422_03815.

Pentose phosphate pathway, oxidative phase, glucose-6P => ribulose-5P (module M00006, partly present)
Step 1: beta-D-Glucose 6-phosphate => D-Glucono-1,5-lactone 6-phosphate. beta-D-Glucose 6-phosphate + NAD+ <=> D-Glucono-1,5-lactone 6-phosphate + NADH + H+ (R10907, EC 1.1.1.388). Catalysed by NAD+ dependent glucose-6-phosphate dehydrogenase: LJ422_00595.
Step 2: D-Glucono-1,5-lactone 6-phosphate => 6-Phospho-D-gluconate. Reaction R02035. No gene is listed for this step.
Step 3: 6-Phospho-D-gluconate => D-Ribulose 5-phosphate. 6-Phospho-D-gluconate + NADP+ <=> D-Ribulose 5-phosphate + CO2 + NADPH + H+ (R01528, EC 1.1.1.44). Catalysed by 6-phosphogluconate dehydrogenase: LJ422_10330. Alternatively: 6-Phospho-D-gluconate + NAD+ <=> D-Ribulose 5-phosphate + CO2 + NADH + H+ (R10221, EC 1.1.1.343). Catalysed by 6-phosphogluconate dehydrogenase: LJ422_10330.

Serine biosynthesis, glycerate-3P => serine (module M00020, partly present)
Step 1: 3-Phospho-D-glycerate => 3-Phosphonooxypyruvate. 3-Phospho-D-glycerate + NAD+ <=> 3-Phosphonooxypyruvate + NADH + H+ (R01513, EC 1.1.1.95). Catalysed by D-3-phosphoglycerate dehydrogenase / 2-oxoglutarate reductase: serA (LJ422_09810).
Step 2: 3-Phosphonooxypyruvate => O-Phospho-L-serine. Reaction R04173. No gene is listed for this step.
Step 3: O-Phospho-L-serine => L-Serine. O-Phospho-L-serine + H2O <=> L-Serine + Orthophosphate (R00582, EC 3.1.3.3). Catalysed by phosphoserine phosphatase: serB (LJ422_09805).

Further reactions
* Acetyl-CoA => Malonyl-CoA. ATP + Acetyl-CoA + HCO3- <=> ADP + Orthophosphate + Malonyl-CoA (R00742, EC 6.4.1.2). Catalysed by acetyl-CoA/propionyl-CoA/long-chain acyl-CoA carboxylase, biotin carboxylase, biotin carboxyl carrier protein: LJ422_06220; acetyl-CoA/propionyl-CoA carboxylase carboxyl transferase subunit: LJ422_06210; acetyl-CoA/propionyl-CoA carboxylase, PccX subunit: LJ422_06215.
* (2S)-Ethylmalonyl-CoA <=> (2R)-Ethylmalonyl-CoA (R09979, EC 5.1.99.1). Catalysed by methylmalonyl-CoA/ethylmalonyl-CoA epimerase: mce.
* D-Fructose 1,6-bisphosphate => D-Fructose 6-phosphate. D-Fructose 1,6-bisphosphate + H2O <=> D-Fructose 6-phosphate + Orthophosphate (R00762, EC 3.1.3.11). Catalysed by fructose-1,6-bisphosphatase I: LJ422_02860.
* D-Erythrose 4-phosphate + Glycerone phosphate => Sedoheptulose 1,7-bisphosphate. Sedoheptulose 1,7-bisphosphate <=> Glycerone phosphate + D-Erythrose 4-phosphate (R01829, EC 4.1.2.13). Catalysed by fructose-bisphosphate aldolase, class I: fba1.
* D-Ribose 5-phosphate <=> D-Ribulose 5-phosphate (R01056, EC 5.3.1.6). Catalysed by ribose 5-phosphate isomerase A: rpiA (LJ422_09170).
* Glycine => L-Serine. 5,10-Methylenetetrahydrofolate + Glycine + H2O <=> Tetrahydrofolate + L-Serine (R00945, EC 2.1.2.1). Catalysed by glycine hydroxymethyltransferase: LJ422_05770.
* 5-Formyl-5,6,7,8-tetrahydromethanopterin <=> 5,10-Methenyltetrahydromethanopterin. 5,10-Methenyltetrahydromethanopterin + H2O <=> 5-Formyl-5,6,7,8-tetrahydromethanopterin + H+ (R03464, EC 3.5.4.27). Catalysed by methenyltetrahydromethanopterin cyclohydrolase: mch (LJ422_06805).
* Acetate => Acetyl-CoA. ATP + Acetate + CoA <=> AMP + Diphosphate + Acetyl-CoA (R00235, EC 6.2.1.1). Catalysed by acetyl-CoA synthetase: LJ422_02030, acs (LJ422_04080).
* 10-Formyltetrahydrofolate => 5,10-Methenyltetrahydrofolate. 5,10-Methenyltetrahydrofolate + H2O <=> 10-Formyltetrahydrofolate + H+ (R01655, EC 3.5.4.9). Catalysed by methylenetetrahydrofolate dehydrogenase (NADP+) / methenyltetrahydrofolate cyclohydrolase: LJ422_05775.
* 5,10-Methenyltetrahydrofolate => 5,10-Methylenetetrahydrofolate. 5,10-Methylenetetrahydrofolate + NADP+ <=> 5,10-Methenyltetrahydrofolate + NADPH (R01220, EC 1.5.1.5). Catalysed by methylenetetrahydrofolate dehydrogenase (NADP+) / methenyltetrahydrofolate cyclohydrolase: LJ422_05775.
* (S)-Malate <=> Pyruvate + CO2. (S)-Malate + NADP+ <=> Pyruvate + CO2 + NADPH + H+ (R00216, EC 1.1.1.40). Catalysed by malate dehydrogenase (oxaloacetate-decarboxylating)(NADP+): LJ422_06565.
* D-Ribose 5-phosphate <=> 5-Phospho-alpha-D-ribose 1-diphosphate. ATP + D-Ribose 5-phosphate <=> AMP + 5-Phospho-alpha-D-ribose 1-diphosphate (R01049, EC 2.7.6.1). Catalysed by ribose-phosphate pyrophosphokinase: LJ422_08890.
* 2-Oxoglutarate <=> L-Glutamate. L-Glutamate + NADP+ + H2O <=> 2-Oxoglutarate + Ammonia + NADPH + H+ (R00248, EC 1.4.1.3). Catalysed by glutamate dehydrogenase (NAD(P)+): gdhB (LJ422_00765), gdhA1 (LJ422_02630), gdhA2 (LJ422_04925).
* L-Glutamate => L-threo-3-Methylaspartate. L-threo-3-Methylaspartate <=> L-Glutamate (R00262, EC 5.4.99.1). Catalysed by methylaspartate mutase sigma subunit: mamA (LJ422_09230); methylaspartate mutase epsilon subunit: LJ422_09235.
* L-threo-3-Methylaspartate => Mesaconate. L-threo-3-Methylaspartate <=> Mesaconate + Ammonia (R03696, EC 4.3.1.2). Catalysed by methylaspartate ammonia-lyase: LJ422_09240.
* Pyruvate => Acetyl-CoA. Pyruvate + CoA + NAD+ <=> Acetyl-CoA + CO2 + NADH + H+ (R00209, EC 1.2.1.104). Catalysed by pyruvate dehydrogenase E1 component subunit alpha: LJ422_07760, pdhA (LJ422_08945); pyruvate dehydrogenase E1 component subunit beta: LJ422_08950; dihydrolipoyl dehydrogenase: lpdA; pyruvate dehydrogenase E2 component (dihydrolipoyllysine-residue acetyltransferase): LJ422_08955.
* (S)-3-Hydroxybutanoyl-CoA <=> Acetoacetyl-CoA. (S)-3-Hydroxybutanoyl-CoA + NADP+ <=> Acetoacetyl-CoA + NADPH + H+ (R01976, EC 1.1.1.157). Catalysed by 3-hydroxybutyryl-CoA dehydrogenase: LJ422_02845.
* 2-Oxoglutarate => Succinyl-CoA. 2-Oxoglutarate + CoA + NAD+ <=> Succinyl-CoA + CO2 + NADH + H+ (R08549, EC 1.2.1.105). Catalysed by dihydrolipoyl dehydrogenase: lpdA.
* alpha-D-Glucose 6-phosphate <=> beta-D-Fructose 6-phosphate (R02740, EC 5.3.1.9). Catalysed by glucose-6-phosphate isomerase: LJ422_08015.
* L-Serine => Ammonia + Pyruvate. L-Serine <=> Pyruvate + Ammonia (R00220, EC 4.3.1.19). Catalysed by threonine dehydratase: ilvA (LJ422_08440).
* Ammonia => Carbamoyl phosphate. ATP + Ammonia + HCO3- <=> ADP + Carbamoyl phosphate + H2O (R00150, EC 2.7.2.2). Catalysed by carbamate kinase: arcC (LJ422_11325).

Other genes on the map
* LJ422_01875: glucose 1-dehydrogenase [K22969; EC 1.1.1.47]

Modules complete in this genome
* Cysteine biosynthesis, serine => cysteine (M00021)
* Citrate cycle, first carbon oxidation, oxaloacetate => 2-oxoglutarate (M00010)
* Citrate cycle, second carbon oxidation, 2-oxoglutarate => oxaloacetate (M00011)
* Glycolysis, core module involving three-carbon compounds (M00002)
* PRPP biosynthesis, ribose-5P => PRPP (M00005)
* Propanoyl-CoA metabolism, propanoyl-CoA => succinyl-CoA (M00741)
* Glycine cleavage system (M00621)
* CAM (Crassulacean acid metabolism), dark (M00168)
* Pyruvate oxidation, pyruvate => acetyl-CoA (M00307)
